Pyrimidine metabolism in Prochlorococcus marinus subsp. pastoris str. CCMP1986
Subsystem of Model Exported from COBRA Toolbox (segrelab/Prochlorococcus_Model), a genome-scale metabolic model of Prochlorococcus marinus subsp. pastoris str. CCMP1986. It holds 47 reactions and 28 genes.

- H2O + Pseudouridine 5-phosphate -> Uracil + D-Ribose 5-phosphate in the cytoplasm. uracil hydrolyase, encoded by COBRAProtein77 [PMM0193].
- Uracil + 5-Phospho-alpha-D-ribose 1-diphosphate -> Diphosphate + UMP in the cytoplasm. UMP:diphosphate phospho-alpha-D-ribosyltransferase, encoded by COBRAProtein287 [PMM0776] and COBRAProtein467 [PMM1433].
- ATP + UMP <-> ADP + UDP in the cytoplasm. ATP:UMP phosphotransferase, encoded by COBRAProtein514 [PMM1590] and COBRAProtein199 [PMM0522] and COBRAProtein514 [PMM1590].
- H2O + UMP -> Orthophosphate + Uridine in the cytoplasm. Uridine 5-monophosphate phosphohydrolase, encoded by COBRAProtein429 [PMM1271].
- ATP + Uridine -> ADP + UMP in the cytoplasm. ATP:uridine 5-phosphotransferase, encoded by COBRAProtein357 [PMM0989].
- dGTP + Uridine <-> UMP + dGDP in the cytoplasm. dGTP:uridine 5-phosphotransferase, encoded by COBRAProtein357 [PMM0989].
- UMP + dCDP -> Uridine + dCTP in the cytoplasm. dCTP:uridine 5-phosphotransferase, encoded by COBRAProtein357 [PMM0989].
- UTP + Uridine -> UDP + UMP in the cytoplasm. UTP:uridine 5-phosphotransferase, encoded by COBRAProtein357 [PMM0989].
- UMP + dUDP -> Uridine + dUTP in the cytoplasm. dUTP:uridine 5-phosphotransferase, encoded by COBRAProtein357 [PMM0989].
- H2O + dUTP -> Diphosphate + dUMP in the cytoplasm. dUTP nucleotidohydrolase, encoded by COBRAProtein113 [PMM0279] and COBRAProtein549 [PMM1684] and COBRAProtein209 [PMM0548].
- ATP + dUMP <-> ADP + dUDP in the cytoplasm. ATP:dUMP phosphotransferase, encoded by COBRAProtein40 [PMM0130].
- ATP + dUDP -> ADP + dUTP in the cytoplasm. ATP:dUDP phosphotransferase, encoded by COBRAProtein14 [PMM0046].
- H2O + dUMP -> Orthophosphate + Deoxyuridine in the cytoplasm. 2-Deoxyuridine 5-monophosphate phosphohydrolase, encoded by COBRAProtein429 [PMM1271].
- NADPH + H+ + 5_10-Methylenetetrahydrofolate + dUMP -> NADP+ + Tetrahydrofolate + dTMP in the cytoplasm. 5,10-methylenetetrahydrofolate,NADPH:dUMP C-methyltransferase, encoded by COBRAProtein98 [PMM0243].
- H2O + dTMP -> Orthophosphate + Thymidine in the cytoplasm. Thymidylate 5-phosphohydrolase, encoded by COBRAProtein429 [PMM1271].
- ATP + dTMP <-> ADP + dTDP in the cytoplasm. ATP:dTMP phosphotransferase, encoded by COBRAProtein40 [PMM0130].
- ATP + dTDP -> ADP + dTTP in the cytoplasm. ATP:dTDP phosphotransferase, encoded by COBRAProtein14 [PMM0046].
- CMP + dTDP <-> dTTP + Cytidine in the cytoplasm. dTTP:cytidine 5-phosphotransferase, encoded by COBRAProtein357 [PMM0989].
- ATP + Cytidine -> ADP + CMP in the cytoplasm. ATP:cytidine 5-phosphotransferase, encoded by COBRAProtein357 [PMM0989].
- UTP + Cytidine <-> UDP + CMP in the cytoplasm. UTP:cytidine 5-phosphotransferase, encoded by COBRAProtein357 [PMM0989].
- dATP + Cytidine <-> CMP + dADP in the cytoplasm. dATP:cytidine 5-phosphotransferase, encoded by COBRAProtein357 [PMM0989].
- dGTP + Cytidine <-> CMP + dGDP in the cytoplasm. dGTP:cytidine 5-phosphotransferase, encoded by COBRAProtein357 [PMM0989].
- H2O + Cytidine -> D-Ribose + Cytosine in the cytoplasm. Cytidine ribohydrolase, no gene assigned.
- H2O + Cytosine -> Ammonia + Uracil in the cytoplasm. Cytosine aminohydrolase, encoded by COBRAProtein334 [PMM0918] and COBRAProtein440 [PMM1304].
- H2O + dCTP -> Ammonia + dUTP in the cytoplasm. dCTP aminohydrolase, encoded by COBRAProtein99 [PMM0244].
- ATP + UDP -> ADP + UTP in the cytoplasm. ATP:UDP phosphotransferase, encoded by COBRAProtein14 [PMM0046].
- ATP + Ammonia + UTP -> ADP + Orthophosphate + CTP in the cytoplasm. UTP:ammonia ligase, encoded by COBRAProtein554 [PMM1689].
- H2O + CTP -> Ammonia + UTP in the cytoplasm. CTP aminohydrolase, encoded by COBRAProtein99 [PMM0244].
- H2O + ATP + L-Glutamine + UTP -> ADP + Orthophosphate + L-Glutamate + CTP in the cytoplasm. UTP:L-glutamine amido-ligase, encoded by COBRAProtein554 [PMM1689].
- ATP + CDP <-> ADP + CTP in the cytoplasm. ATP:CDP phosphotransferase, encoded by COBRAProtein14 [PMM0046].
- H2O + UTP -> Diphosphate + UMP in the cytoplasm. Uridine triphosphate pyrophosphohydrolase, encoded by COBRAProtein113 [PMM0279] and COBRAProtein549 [PMM1684] and COBRAProtein209 [PMM0548].
- H2O + CMP -> Orthophosphate + Cytidine in the cytoplasm. cytidine-5-monophosphate phosphohydrolase, encoded by COBRAProtein429 [PMM1271].
- ATP + CMP <-> ADP + CDP in the cytoplasm. ATP:CMP phosphotransferase, encoded by COBRAProtein514 [PMM1590].
- Phosphoenolpyruvate + CDP -> Pyruvate + CTP in the cytoplasm. CTP:pyruvate 2-O-phosphotransferase, no gene assigned.
- CDP + Thioredoxin -> H2O + Thioredoxin disulfide + dCDP in the cytoplasm. 2-Deoxycytidine diphosphate:oxidized-thioredoxin 2-oxidoreductase, encoded by COBRAProtein255 [PMM0661].
- NADP+ + Thioredoxin <-> NADPH + H+ + Thioredoxin disulfide in the cytoplasm. NADPH:oxidized-thioredoxin oxidoreductase, encoded by COBRAProtein83 [PMM0211].
- ATP + dCMP <-> ADP + dCDP in the cytoplasm. ATP:dCMP phosphotransferase, encoded by COBRAProtein514 [PMM1590].
- ATP + dCDP -> ADP + dCTP in the cytoplasm. ATP:dCDP phosphotransferase, encoded by COBRAProtein14 [PMM0046].
- CMP + dCDP -> dCTP + Cytidine in the cytoplasm. dCTP:cytidine 5-phosphotransferase, encoded by COBRAProtein357 [PMM0989].
- H2O + 2 ATP + L-Glutamine + H+ + HCO3- -> 2 ADP + Orthophosphate + L-Glutamate + Carbamoyl phosphate in the cytoplasm. hydrogen-carbonate:L-glutamine amido-ligase, encoded by COBRAProtein302 [PMM0825] and COBRAProtein344 [PMM0951].
- L-Aspartate + Carbamoyl phosphate <-> Orthophosphate + N-Carbamoyl-L-aspartate in the cytoplasm. carbamoyl-phosphate:L-aspartate carbamoyltransferase, encoded by COBRAProtein94 [PMM0233].
- H2O + (S)-Dihydroorotate <-> N-Carbamoyl-L-aspartate in the cytoplasm. (S)-dihydroorotate amidohydrolase, encoded by COBRAProtein196 [PMM0514] and COBRAProtein219 [PMM0569].
- UDP + Phosphoenolpyruvate -> Pyruvate + UTP in the cytoplasm. UTP:pyruvate 2-O-phosphotransferase, encoded by COBRAProtein332 [PMM0912].
- Orotidine 5-phosphate -> CO2 + UMP in the cytoplasm. orotidine-5-phosphate carboxy-lyase, encoded by COBRAProtein450 [PMM1328].
- H2O + dCMP -> Orthophosphate + Deoxycytidine in the cytoplasm. 2-Deoxycytidine 5-monophosphate phosphohydrolase, encoded by COBRAProtein429 [PMM1271].
- (S)-Dihydroorotate [cytoplasm] + Plastoquinone_th [unknownCompartment5] -> Orotate [cytoplasm] + Plastoquinol_th [unknownCompartment5]. (S)-dihydroorotate:fumarate oxidoreductase, encoded by COBRAProtein81 [PMM0199].
- Diphosphate + Orotidine 5-phosphate <-> 5-Phospho-alpha-D-ribose 1-diphosphate + Orotate in the cytoplasm. Orotidine-5-phosphate:diphosphate phospho-alpha-D-ribosyl-transferase, encoded by COBRAProtein111 [PMM0275].

Genes: COBRAProtein77, COBRAProtein14, COBRAProtein514, COBRAProtein199, COBRAProtein429, COBRAProtein357, COBRAProtein99, COBRAProtein554, COBRAProtein302, COBRAProtein344, COBRAProtein332, COBRAProtein113, COBRAProtein549, COBRAProtein209, COBRAProtein450, COBRAProtein287, COBRAProtein467, COBRAProtein334, COBRAProtein440, COBRAProtein94, COBRAProtein81, COBRAProtein111, COBRAProtein196, COBRAProtein219, COBRAProtein83, COBRAProtein255, COBRAProtein40, COBRAProtein98